Pathway: Valine, leucine and isoleucine biosynthesis - Legionella pneumophila Paris (serogroup 1)
KEGG pathway lpp00290
Organism: Legionella pneumophila Paris (serogroup 1) (Prokaryotes > Bacteria > other Gammaproteobacteria > Legionella)
The steps and any description are KEGG's general ones. This genome's genes are matched to them by orthology.
Class: Metabolism > Amino acid metabolism

[Reactions]
* 3-Methyl-2-oxobutanoic acid => L-Valine. L-Valine + H2O + NAD+ <=> 3-Methyl-2-oxobutanoic acid + Ammonia + NADH + H+ (R01434, EC 1.4.1.9). Catalysed by leucine dehydrogenase: lpp2230.
* (S)-3-Methyl-2-oxopentanoic acid => L-Isoleucine. L-Isoleucine + NAD+ + H2O <=> (S)-3-Methyl-2-oxopentanoic acid + Ammonia + NADH + H+ (R02196, EC 1.4.1.9). Catalysed by leucine dehydrogenase: lpp2230.
* L-Leucine <=> 4-Methyl-2-oxopentanoate. L-Leucine + H2O + NAD+ <=> 4-Methyl-2-oxopentanoate + Ammonia + NADH + H+ (R01088, EC 1.4.1.9). Catalysed by leucine dehydrogenase: lpp2230.
